One subsystem of KBase model GCF_000259275.1, a genome-scale metabolic model of Helicobacter cetorum MIT 99-5656: 12 reactions and 6 genes.
The model file names no subsystems; reactions are grouped by the subsystem or pathway that their identifiers have in BiGG, VMH, KEGG or MetaCyc, so a group may be only a fragment of its pathway.

1. dimethyallyl diphosphate:NADP+ oxidoreductase, EC 1.17.1.2
   NADPH + H+ + 1-Hydroxy-2-methyl-2-butenyl 4-diphosphate -> H2O + NADP + DMAPP  (cytosol)
   Genes: HCD_RS02695

2. Dimethylallyl-diphosphate:isopentenyl-diphosphate, EC 2.5.1.1
   Isopentenyldiphosphate + DMAPP -> PPi + H+ + Geranyldiphosphate  (cytosol)
   Genes: HCD_RS05940

3. Geranyl-diphosphate:isopentenyl-diphosphate geranyltrans-transferase, EC 2.5.1.10
   Isopentenyldiphosphate + Geranyldiphosphate -> PPi + H+ + Farnesyldiphosphate  (cytosol)
   Genes: HCD_RS05940

4. Undecaprenyl diphosphate synthase, EC 2.5.1.31
   8 Isopentenyldiphosphate + Farnesyldiphosphate <-> 8 PPi + 8 H+ + Bactoprenyl diphosphate  (cytosol)
   Genes: HCD_RS08405

5. (2E,6E)-farnesyl-diphosphate:isopentenyl-diphosphate farnesyltranstransferase (adding 3 isopentenyl units), EC 2.5.1.83
   3 Isopentenyldiphosphate + Farnesyldiphosphate -> 3 PPi + 3 H+ + all-trans-Hexaprenyl diphosphate  (cytosol)

6. 1-Deoxy-D-xylulose-5-phosphate isomeroreductase, EC 1.1.1.267
   NADP + 2-C-methyl-D-erythritol4-phosphate <-> NADPH + H+ + 1-deoxy-D-xylulose5-phosphate  (cytosol)
   Genes: HCD_RS08055

7. 1-hydroxy-2-methyl-2-(E)-butenyl 4-diphosphate reductase (dmpp), EC 1.17.1.2
   NADH + H+ + 1-Hydroxy-2-methyl-2-butenyl 4-diphosphate -> H2O + NAD + DMAPP  (cytosol)
   Genes: HCD_RS02695

8. isopentenyl-diphosphate:NAD+ oxidoreductase, EC 1.17.1.2
   NADH + H+ + 1-Hydroxy-2-methyl-2-butenyl 4-diphosphate -> H2O + NAD + Isopentenyldiphosphate  (cytosol)
   Genes: HCD_RS02695

9. CTP: 2-C-Methyl-D-erythritol 4-phosphate cytidylyltransferase, EC 2.7.7.60
   CTP + 2-C-methyl-D-erythritol4-phosphate <-> PPi + 4--cytidine5-diphospho-2-C-methyl-D-erythritol  (cytosol)
   Genes: HCD_RS06095

10. ATP:4-(Cytidine 5'-diphospho)-2-C-methyl-D-erythritol 2-phosphotransferase, EC 2.7.1.148
   ATP + 4--cytidine5-diphospho-2-C-methyl-D-erythritol <-> ADP + H+ + 2-phospho-4--cytidine5-diphospho-2-C-methyl-D-erythritol  (cytosol)
   Genes: HCD_RS00795

11. 2-Phospho-4-(cytidine 5'-diphospho)-2-C-methyl-D-erythritol CMP-lyase (cyclizing), EC 4.6.1.12
   2-phospho-4--cytidine5-diphospho-2-C-methyl-D-erythritol <-> CMP + 2-C-methyl-D-erythritol2-4-cyclodiphosphate  (cytosol)
   Genes: HCD_RS06095

12. isopentenyl-diphosphate:NAD(P)+ oxidoreductase, EC 1.17.1.2
   NADPH + H+ + 1-Hydroxy-2-methyl-2-butenyl 4-diphosphate -> H2O + NADP + Isopentenyldiphosphate  (cytosol)
   Genes: HCD_RS02695

Subsystem: Terpenoid backbone biosynthesis